Glycerolipid metabolism in Collinsella aerofaciens
Subsystem of 74426.0 (lanl/friendlyNets), a genome-scale metabolic model of Collinsella aerofaciens. It holds 4 reactions and 8 genes.
The model file names no subsystems; reactions are grouped by the subsystem or pathway that their identifiers have in BiGG, VMH, KEGG or MetaCyc, so a group may be only a fragment of its pathway.

- Glycerol + NAD <-> Glycerone + NADH + H+ in the cytosol. glycerol:NAD+ 2-oxidoreductase (EC 1.1.1.6), encoded by WP_138112403.1 or WP_138111654.1 or WP_138111652.1.
- ATP + Glycerol -> ADP + H+ + Glycerol-3-phosphate in the cytosol. ATP:glycerol 3-phosphotransferase (EC 2.7.1.30), encoded by WP_138113477.1.
- NAD + Glycerol <-> NADH + H+ + D-Glyceraldehyde in the cytosol. Glycerol:NAD+ oxidoreductase (EC 1.1.1.-, 1.1.1.1, 1.1.1.21), encoded by WP_138111898.1 or WP_138112664.1.
- H2O + NAD + D-Glyceraldehyde -> NADH + 2 H+ + Glycerate in the cytosol. D-Glyceraldehyde:NAD+ oxidoreductase (EC 1.2.1.3), encoded by WP_138111938.1 or WP_138111901.1.

Genes: WP_138112403.1, WP_138111654.1, WP_138111652.1, WP_138113477.1, WP_138111898.1, WP_138112664.1, WP_138111938.1, WP_138111901.1